Glutathione metabolism in Enterococcus mundtii
Subsystem of 53346.53 (emmamglass/Bacterial_Pathogens_GENRE_Database), a genome-scale metabolic model of Enterococcus mundtii. It holds 5 reactions and 5 genes.
The model file names no subsystems; reactions are grouped by the subsystem or pathway that their identifiers have in BiGG, VMH, KEGG or MetaCyc, so a group may be only a fragment of its pathway.
Identifiers like leb:G7066_01435 are KEGG genes, often of other species, which seem to stand in for this genome's matching genes.

1. Cytosol Aminopeptidase (rxn31689_c), EC 3.4.11.1, 3.4.11.2, 3.4.11.23
   R-S-Cysteinylglycine + H2O ⇌ R-S-Alanine + Glycine  (cytosol)
   Genes: leb:G7066_01435 or tav:G4V39_07670

2. L-cysteinylglycine dipeptidase (rxn32991_c), EC 3.4.11.1, 3.4.11.2, 3.4.11.23
   Cys-Gly + H2O ⇌ Glycine + L-Cysteine  (cytosol)
   Genes: leb:G7066_01435 or tav:G4V39_07670

3. Gamma-Glutamylcysteine Synthetase (rxn27893_c), EC 6.3.2.2
   ATP + L-Glutamate + L-Cysteine → gamma-Glutamylcysteine + ADP + Phosphate + H+  (cytosol)
   Genes: emu:EMQU_0138

4. Glutathione Reductase (Nadph) (rxn32133_c), EC 1.6.4.2, 1.8.1.7
   Oxidized glutathione + NADPH + H+ ⇌ NADP + 2 GSH  (cytosol)
   Genes: emu:EMQU_2860

5. GLUTATHIONE PEROXIDASE 6 (rxn33349_c), EC 1.11.1.9
   H2O2 + 2 GSH → 2 H2O + Oxidized glutathione  (cytosol)
   Genes: emu:EMQU_0439

Genes: leb:G7066_01435, tav:G4V39_07670, emu:EMQU_2860, emu:EMQU_0439, emu:EMQU_0138